One subsystem of bin_169 (David-Lee86/min-com-choc), a genome-scale metabolic model of an organism or community that the file does not name: 9 reactions and 10 genes.

1. 5-Formyltetrahydrofolate cyclo-ligase (ADP-forming)
   a (6S)-5-formyltetrahydrofolate + ATP -> a 5,10-methenyltetrahydrofolate + ADP + phosphate  (cytosol)
   Genes: (bin_169_contig53_71739_71987_+) or (bin_169_contig53_71426_71716_+)

2. 5,10-Methenyltetrahydrofolate 5-hydrolase(decyclizing)
   a 5,10-methenyltetrahydrofolate + H2O <-> an N10-formyltetrahydrofolate + H+  (cytosol)

3. 5,10-methylenetetrahydrofolate:NADP+ oxidoreductase
   a 5,10-methylenetetrahydrofolate + NADP+ <-> a 5,10-methenyltetrahydrofolate + NADPH  (cytosol)

4. 5,6,7,8-Tetrahydrofolate:NADP+ oxidoreductase
   a 7,8-dihydrofolate + NADPH + H+ -> a tetrahydrofolate + NADP+  (cytosol)
   Genes: bin_169_contig20_50230_50709_-

5. glycine synthase
   glycine + a tetrahydrofolate + NAD+ -> a 5,10-methylenetetrahydrofolate + ammonium + CO2 + NADH  (cytosol)

6. RXN-22438
   a 5,10-methylenetetrahydrofolate + NADH + H+ -> a 5-methyltetrahydrofolate + NAD+  (cytosol)

7. methionine synthase
   L-homocysteine + a 5-methyltetrahydrofolate -> L-methionine + a tetrahydrofolate  (cytosol)
   Genes: (bin_169_contig47_24939_26132_-) or (bin_169_contig31_5515_9246_+) or (bin_169_contig47_26180_27208_-)

8. 5,10-Methylenetetrahydrofolate:glycine hydroxymethyltransferase
   L-serine + a tetrahydrofolate <-> glycine + a 5,10-methylenetetrahydrofolate + H2O  (cytosol)
   Genes: (bin_169_contig74_27999_29300_+) or (bin_169_contig57_108695_109948_+)

9. 5,10-Methylenetetrahydrofolate:dUMP C-methyltransferase
   a 5,10-methylenetetrahydrofolate + dUMP -> dTMP + a 7,8-dihydrofolate  (cytosol)
   Genes: (bin_169_contig47_5121_5738_-) or (bin_169_contig53_7655_8449_-)

Genes: bin_169_contig20_50230_50709_-, bin_169_contig47_24939_26132_-, bin_169_contig31_5515_9246_+, bin_169_contig47_26180_27208_-, bin_169_contig74_27999_29300_+, bin_169_contig57_108695_109948_+, bin_169_contig47_5121_5738_-, bin_169_contig53_7655_8449_-, bin_169_contig53_71739_71987_+, bin_169_contig53_71426_71716_+

Subsystem: N10-formyl-tetrahydrofolate biosynthesis